homoserine biosynthesis in an organism or community that the file does not name
Subsystem of Oxford Tomato Core Model (taritkonuntakiet/dphil-fba-models), a genome-scale metabolic model of an organism or community that the file does not name. It holds 4 reactions.

reaction | equation | compartment | EC | gene rule | PMID
ASPARTATEKIN-RXN:Aspartate kinase | 0.1 aATP + L-ASPARTATE + 0.1 H+ + 0.9 ATP → L-BETA-ASPARTYL-P + 0.8 ADP + 0.2 aADP | plastid | 2.7.2.4 | - | -
ASPARTATE-SEMIALDEHYDE-DEHYDROGENASE-RXN:Aspartate-semialdehyde dehydrogenase | L-BETA-ASPARTYL-P + H+ + NADPH → Pi + NADP + L-ASPARTATE-SEMIALDEHYDE | plastid | 1.2.1.11 | - | -
HOMOSERDEHYDROG-RXN:Homoserine dehydrogenase | H+ + NADPH + L-ASPARTATE-SEMIALDEHYDE → NADP + HOMO-SER | plastid | 1.1.1.3 | - | -
HOMOSERDEHYDROG-RXN:Homoserine dehydrogenase | NADH + H+ + L-ASPARTATE-SEMIALDEHYDE → NAD + HOMO-SER | plastid | 1.1.1.3 | - | -